Ubiquinone and other terpenoid-quinone biosynthesis in Mycoplasmoides pneumoniae FH
Subsystem of 722438.5 (emmamglass/Bacterial_Pathogens_GENRE_Database), a genome-scale metabolic model of Mycoplasmoides pneumoniae FH. It holds 3 reactions and 2 genes.
The model file names no subsystems; reactions are grouped by the subsystem or pathway that their identifiers have in BiGG, VMH, KEGG or MetaCyc, so a group may be only a fragment of its pathway.
Identifiers like mdv:C5Q96_00430 are KEGG genes, often of other species, which seem to stand in for this genome's matching genes.

1. Tyrosine Transaminase, EC 2.6.1.1, 2.6.1.5, 2.6.1.57
   L-Tyrosine + 2-Oxoglutarate <-> L-Glutamate + p-hydroxyphenylpyruvate  (cytosol)
   Genes: mdv:C5Q96_00430

2. Nadh:Menaquinone Oxidoreductase, EC 1.6.5.2
   mql7 + NADH + H+ <-> Menaquinol + NAD  (cytosol)
   Genes: smd:Smed_3499

3. Nadh:Phylloquinone Oxidoreductase, EC 1.6.5.2
   Vitamin K1 + AH2 <-> Phytonadiol + A  (cytosol)
   Genes: smd:Smed_3499

Genes: mdv:C5Q96_00430, smd:Smed_3499